Purine synthesis in Staphylococcus aureus M1188
Subsystem of AGORA2 Staphylococcus aureus M1188, a genome-scale metabolic model of Staphylococcus aureus M1188, version 2.01. It holds 11 reactions and 12 genes.

reaction | equation | compartment | EC | gene rule | PMID
ADSL1r: adenylsuccinate lyase | N6-(1,2-Dicarboxyethyl)-AMP <-> AMP + Fumarate | cytosol | 4.3.2.2 | U71_RS11340 | -
ADSL2r: adenylosuccinate lyase | (S)-2-[5-Amino-1-(5-phospho-D-ribosyl)imidazole-4-carboxamido]succinate <-> 5-Amino-1-(5-Phospho-D-ribosyl)imidazole-4-carboxamide + Fumarate | cytosol | 4.3.2.2 | U71_RS11340 | -
AICART: Phosphoribosylaminoimidazolecarboxamide Formyltransferase | 10-Formyltetrahydrofolate + 5-Amino-1-(5-Phospho-D-ribosyl)imidazole-4-carboxamide <-> 5-Formamido-1-(5-phospho-D-ribosyl)imidazole-4-carboxamide + 5,6,7,8-Tetrahydrofolate | cytosol | 2.1.2.3 | 1158473.3.526_12.peg | -
IMPC: IMP Cyclohydrolase | Water + IMP <-> 5-Formamido-1-(5-phospho-D-ribosyl)imidazole-4-carboxamide | cytosol | 2.1.2.3, 3.5.4.10 | 1158473.3.526_12.peg | -
GLUPRT: Glutamine Phosphoribosyldiphosphate Amidotransferase | L-glutamine + Water + 5-Phospho-alpha-D-ribose 1-diphosphate -> L-glutamate + Diphosphate + 5-Phospho-beta-D-ribosylamine | cytosol | 2.4.2.14 | 1158473.3.523.peg | -
PRAGS: phosphoribosylglycinamide synthetase | ATP + Glycine + 5-Phospho-beta-D-ribosylamine -> ADP + N1-(5-Phospho-D-ribosyl)glycinamide + proton + hydrogenphosphate | cytosol | 6.3.4.13 | 1158473.3.527.peg | -
GARFTi: phosphoribosylglycinamide formyltransferase, irreversible | 10-Formyltetrahydrofolate + N1-(5-Phospho-D-ribosyl)glycinamide -> N2-Formyl-N1-(5-phospho-D-ribosyl)glycinamide + proton + 5,6,7,8-Tetrahydrofolate | cytosol | 2.1.2.2 | 1158473.3.525_3.peg | -
PRFGS: Phosphoribosylformylglycinamidine Synthase | ATP + N2-Formyl-N1-(5-phospho-D-ribosyl)glycinamide + L-glutamine + Water -> ADP + 2-(Formamido)-N1-(5-phospho-D-ribosyl)acetamidine + L-glutamate + proton + hydrogenphosphate | cytosol | 6.3.5.3 | 1158473.3.520_7.peg or 1158473.3.521_6.peg or 1158473.3.522_5.peg | -
PRAIS: phosphoribosylaminoimidazole synthase | ATP + 2-(Formamido)-N1-(5-phospho-D-ribosyl)acetamidine -> ADP + 5-amino-1-(5-phospho-D-ribosyl)imidazole + 2 proton + hydrogenphosphate | cytosol | 6.3.3.1 | 1158473.3.524_8.peg | -
AIRC4: Phosphoribosylaminoimidazole carboxylase | 5-amino-1-(5-phospho-D-ribosyl)imidazole + ATP + Bicarbonate -> 5-amino-1-(5-phospho-D-ribosyl)imidazole-4-carboxylate + ADP + proton + hydrogenphosphate | cytosol | 4.1.1.21 | 1158473.3.517_22.peg or 1158473.3.518_15.peg | -
PRASCSi: phosphoribosylaminoimidazolesuccinocarboxamide synthase | 5-amino-1-(5-phospho-D-ribosyl)imidazole-4-carboxylate + L-aspartate + ATP -> (S)-2-[5-Amino-1-(5-phospho-D-ribosyl)imidazole-4-carboxamido]succinate + ADP + proton + hydrogenphosphate | cytosol | 6.3.2.6 | 1158473.3.519_10.peg | -